One subsystem of SRR9220190.asm1 (Gibbons-Lab/2021_microbiome_course_data), a genome-scale metabolic model of an organism or community that the file does not name: 4 reactions and 1 gene.
The model file names no subsystems; reactions are grouped by the subsystem or pathway that their identifiers have in BiGG, VMH, KEGG or MetaCyc, so a group may be only a fragment of its pathway.

- Galactomannan(n=4 repeat units mannose, alpha-1,4 man) + 3 H2O -> D-Galactose + 3 D-Mannose in the cytosol. Hydrolysis of galactomannan, encoded by k141_485_29.
- Galactomannan(n=6 repeat units mannose, alpha-1,4 man) + 5 H2O -> 2 D-Galactose + 4 D-Mannose in the cytosol. Hydrolysis of galactomannan, encoded by k141_485_29.
- H2O + Mannotriose (beta-1,4) -> D-Mannose + Mannobiose (beta-1,4) in the cytosol. Mannase, no gene assigned.
- H2O + Mannobiose (beta-1,4) -> 2 D-Mannose in the cytosol. Mannase, no gene assigned.

Subsystem: Mannan Metabolism